One subsystem of AGORA2 Clostridium sp 7 3 54FAA, a genome-scale metabolic model of Clostridium sp 7 3 54FAA, version 2.01: 9 reactions and 15 genes.

1. Alanine dehydrogenase (EC 1.4.1.1)
   L-alanine + H2O + NAD+ ⇌ H+ + NADH + Ammonium + Pyruvate  (cytosol)
   Genes: HMPREF1020_RS12075
   MetaNetX MNXR81648

2. Alanine Racemase, EC 5.1.1.1
   L-alanine ⇌ D-alanine  (cytosol)
   Genes: HMPREF1020_RS05830 or HMPREF1020_RS06425
   Rhea 20252; KEGG R00401; MetaNetX MNXR95693

3. D-alanine--D-alanine ligase (EC 6.3.2.4)
   2 D-alanine + ATP → ADP + D-Alanyl-D-alanine + H+ + phosphate  (cytosol)
   MetaNetX MNXR614

4. Argininosuccinate Lyase, EC 4.3.2.1
   N(omega)-(L-Arginino)succinate ⇌ L-arginine + Fumarate  (cytosol)
   Genes: HMPREF1020_RS16665
   Rhea 24023; KEGG R01086; MetaNetX MNXR95948

5. Argininosuccinate Synthase, EC 6.3.4.5
   L-aspartate + ATP + L-citrulline → AMP + N(omega)-(L-Arginino)succinate + H+ + Diphosphate  (cytosol)
   Genes: HMPREF1020_RS16660
   Rhea 10935; KEGG R01954; MetaNetX MNXR95949

6. Asparagine Synthase (Glutamine-Hydrolysing), EC 6.3.5.4
   L-aspartate + ATP + L-glutamine + H2O → AMP + L-asparagine + L-glutamate + H+ + Diphosphate  (cytosol)
   Genes: HMPREF1020_RS05805
   Rhea 12231; KEGG R00578; MetaNetX MNXR96059

7. L-Asparagine Amidohydrolase / Cyanoamino Acid Metabolism / Nitrogen Metabolism Ec:3.5.1.1 Ec:3.5.1.38
   L-asparagine + H2O → L-aspartate + Ammonium  (cytosol)
   Genes: HMPREF1020_RS00025
   MetaNetX MNXR81754

8. asparagine synthetase, EC 6.3.1.1
   L-aspartate + ATP + Ammonium → AMP + L-asparagine + H+ + Diphosphate  (cytosol)
   Genes: HMPREF1020_RS05215
   MetaNetX MNXR81756

9. Aspartate Transaminase, EC 2.6.1.1
   2-Oxoglutarate + L-aspartate ⇌ L-glutamate + Oxaloacetate  (cytosol)
   Genes: HMPREF1020_RS04135 or HMPREF1020_RS16150 or HMPREF1020_RS11990 or HMPREF1020_RS00970 or HMPREF1020_RS01715 or HMPREF1020_RS04425 or HMPREF1020_RS01465
   Rhea 21827; KEGG R00355; MetaNetX MNXR96079

Subsystem: Alanine and aspartate metabolism